agita_genomic (mishakula-group/Dechloromonas_agitata_GSM): photorespiration III
Organism: an organism or community that the file does not name
4 reactions and 2 genes.

reaction | equation | compartment | EC | gene rule | PMID
Glycolate:NAD+ oxidoreductase | NAD-c0 + Glycolate-c0 -> H+-c0 + Glyoxalate-c0 + NADH-c0 | cytosol | 1.1.1.29 | NZ_KI912532_1_240290_239343 | -
D-Glycerate:NAD+ 2-oxidoreductase | NAD-c0 + Glycerate-c0 <-> H+-c0 + NADH-c0 + Hydroxypyruvate-c0 | cytosol | 1.1.1.81 | NZ_KI912532_1_240290_239343 | -
5,10-Methylenetetrahydrofolate:glycine hydroxymethyltransferase | H2O-c0 + Glycine-c0 + 5-10-Methylenetetrahydrofolate <-> L-Serine-c0 + Tetrahydrofolate | cytosol | 2.1.2.1 | NZ_KI912532_1_1529234_1530475 | -
5,10-methylenetetrahydromethanopterin:glycine hydroxymethyltransferase | L-Serine-c0 + H4MPT-c0 -> H2O-c0 + Glycine-c0 + 5,10-Methylenetetrahydromethanopterin | cytosol | 2.1.2.1 | NZ_KI912532_1_1529234_1530475 | - Closed in the default model.